C_beijerinckii_13821 (DriesClose/Validation-PaRMMoSaHN): Calvin-Benson-Bassham cycle
Organism: an organism or community that the file does not name
22 reactions and 17 genes.

1. D-Fructose-1,6-bisphosphate 1-phosphohydrolase, EC 3.1.3.11
   H2O + D-fructose-1,6-bisphosphate -> Phosphate + D-fructose-6-phosphate  (cytosol)
   Genes: EGBHEG_03525 or EGBHEG_08660

2. D-Fructose 6-phosphate:D-glyceraldehyde-3-phosphate glycolaldehyde transferase, EC 2.2.1.1
   D-fructose-6-phosphate + Glyceraldehyde3-phosphate <-> D-Xylulose5-phosphate + D-Erythrose4-phosphate  (cytosol)
   Genes: EGBHEG_03105 or EGBHEG_07880 or EGBHEG_07930 or EGBHEG_09055

3. D-Ribulose-5-phosphate 3-epimerase, EC 5.1.3.1
   D-Ribulose5-phosphate <-> D-Xylulose5-phosphate  (cytosol)
   Genes: EGBHEG_07920 or EGBHEG_09675 or EGBHEG_19430 or EGBHEG_25675

4. Sedoheptulose-7-phosphate:D-glyceraldehyde-3-phosphate glycolaldehyde transferase, EC 2.2.1.1
   Glyceraldehyde3-phosphate + Sedoheptulose7-phosphate <-> ribose-5-phosphate + D-Xylulose5-phosphate  (cytosol)
   Genes: EGBHEG_03105 or EGBHEG_07880 or EGBHEG_07930 or EGBHEG_09055

5. D-ribose-5-phosphate aldose-ketose-isomerase, EC 5.3.1.6
   ribose-5-phosphate <-> D-Ribulose5-phosphate  (cytosol)
   Genes: EGBHEG_03010

6. D-ribose-5-phosphate aldose-ketose-isomerase, EC 5.3.1.6
   alpha-D-Ribose 5-phosphate <-> D-Ribulose5-phosphate  (cytosol)
   Genes: EGBHEG_03010

7. sedoheptulose-7-phosphate:D-glyceraldehyde-3-phosphate glycolaldehydetransferase, EC 2.2.1.1
   ribose-5-phosphate + Aminofructose 6-phosphate <-> Sedoheptulose7-phosphate + Iminoerythrose 4-phosphate  (cytosol)
   Genes: EGBHEG_03105 or EGBHEG_07880 or EGBHEG_07930 or EGBHEG_09055

8. D-Sedoheptulose-7-phosphate:thiamin diphosphate glycolaldehydetransferase, EC 2.2.1.1
   TPP + Sedoheptulose7-phosphate <-> ribose-5-phosphate + 2-(1,2-Dihydroxyethyl)-TPP  (cytosol)
   Genes: EGBHEG_03105 or EGBHEG_07880 or EGBHEG_07930 or EGBHEG_09055

9. D-xylulose-5-phosphate:thiamin diphosphate glycolaldehydetransferase, EC 2.2.1.1
   TPP + D-Xylulose5-phosphate <-> Glyceraldehyde3-phosphate + 2-(1,2-Dihydroxyethyl)-TPP  (cytosol)
   Genes: EGBHEG_03105 or EGBHEG_07880 or EGBHEG_07930 or EGBHEG_09055

10. D-glyceraldehyde-3-phosphate aldose-ketose-isomerase, EC 5.3.1.1
   Glyceraldehyde3-phosphate <-> Glycerone-phosphate  (cytosol)
   Genes: EGBHEG_07860 or EGBHEG_25940

11. D-fructose-1,6-bisphosphate D-glyceraldehyde-3-phosphate-lyase (glycerone-phosphate-forming), EC 4.1.2.13, 4.1.2.7
   D-fructose-1,6-bisphosphate <-> Glycerone-phosphate + Glyceraldehyde3-phosphate  (cytosol)
   Genes: EGBHEG_00765 or EGBHEG_16535

12. Sedoheptulose 1,7-bisphosphate D-glyceraldehyde-3-phosphate-lyase, EC 4.1.2.13, 4.1.2.7
   Sedoheptulose 1,7-bisphosphate <-> Glycerone-phosphate + D-Erythrose4-phosphate  (cytosol)
   Genes: EGBHEG_00765 or EGBHEG_16535

13. D-Fructose 1-phosphate D-glyceraldehyde-3-phosphate-lyase, EC 4.1.2.13, 4.1.2.7
   D-fructose-1-phosphate <-> Glycerone-phosphate + D-Glyceraldehyde  (cytosol)
   Genes: EGBHEG_00765 or EGBHEG_16535

14. beta-D-fructose-1,6-bisphosphate D-glyceraldehyde-3-phosphate-lyase (glycerone-phosphate-forming), EC 4.1.2.13, 4.1.2.7
   1,6-di-O-phosphonato-beta-D-fructofuranose <-> Glycerone-phosphate + Glyceraldehyde3-phosphate  (cytosol)
   Genes: EGBHEG_00765 or EGBHEG_16535

15. Sedoheptulose-7-phosphate:D-glyceraldehyde-3-phosphate glycolaldehyde transferase, EC 2.2.1.1
   Glyceraldehyde3-phosphate + Sedoheptulose7-phosphate <-> D-Xylulose5-phosphate + alpha-D-Ribose 5-phosphate  (cytosol)
   Genes: EGBHEG_03105 or EGBHEG_07880 or EGBHEG_07930 or EGBHEG_09055

16. beta-D-Fructose 6-phosphate:D-glyceraldehyde-3-phosphate glycolaldehyde transferase, EC 2.2.1.1
   Glyceraldehyde3-phosphate + 6-O-phosphonato-beta-D-fructofuranose <-> D-Xylulose5-phosphate + D-Erythrose4-phosphate  (cytosol)
   Genes: EGBHEG_03105 or EGBHEG_07880 or EGBHEG_07930 or EGBHEG_09055

17. sedoheptulose-7-phosphate:D-glyceraldehyde-3-phosphate glycolaldehydetransferase, EC 2.2.1.1
   Aminofructose 6-phosphate + alpha-D-Ribose 5-phosphate <-> Sedoheptulose7-phosphate + Iminoerythrose 4-phosphate  (cytosol)
   Genes: EGBHEG_03105 or EGBHEG_07880 or EGBHEG_07930 or EGBHEG_09055

18. D-Sedoheptulose-7-phosphate:thiamin diphosphate glycolaldehydetransferase, EC 2.2.1.1
   TPP + Sedoheptulose7-phosphate <-> 2-(1,2-Dihydroxyethyl)-TPP + alpha-D-Ribose 5-phosphate  (cytosol)
   Genes: EGBHEG_03105 or EGBHEG_07880 or EGBHEG_07930 or EGBHEG_09055

19. ATP:3-phospho-D-glycerate 1-phosphotransferase, EC 2.7.2.3
   ATP + 3-Phosphoglycerate <-> ADP + 1,3-Bisphospho-D-glycerate  (cytosol)
   Genes: EGBHEG_25935

20. D-Glyceraldehyde-3-phosphate:NADP+ oxidoreductase(phosphorylating), EC 1.2.1.13
   H+ + NADPH + 1,3-Bisphospho-D-glycerate -> Phosphate + NADP + Glyceraldehyde3-phosphate  (cytosol)
   Genes: EGBHEG_25930

21. beta-D-Fructose 1,6-bisphosphate 1-phosphohydrolase, EC 3.1.3.11
   H2O + 1,6-di-O-phosphonato-beta-D-fructofuranose -> Phosphate + 6-O-phosphonato-beta-D-fructofuranose  (cytosol)
   Genes: EGBHEG_03525 or EGBHEG_08660

22. Fructose-bisphosphatase, EC 3.1.3.11
   H2O + 1,6-di-O-phosphonato-beta-D-fructofuranose -> Phosphate + D-fructose-6-phosphate  (cytosol)
   Genes: EGBHEG_03525 or EGBHEG_08660

Genes: EGBHEG_03525, EGBHEG_08660, EGBHEG_07860, EGBHEG_25940, EGBHEG_03010, EGBHEG_25930, EGBHEG_03105, EGBHEG_07880, EGBHEG_07930, EGBHEG_09055, EGBHEG_00765, EGBHEG_16535, EGBHEG_25935, EGBHEG_07920, EGBHEG_09675, EGBHEG_19430, EGBHEG_25675